One subsystem of JX_bin_26_pep (JianfengLiu1/Biohydrogen_GEMs_iMeta), a genome-scale metabolic model of an organism or community that the file does not name: 37 reactions and 10 genes.
The model file names no subsystems; reactions are grouped by the subsystem or pathway that their identifiers have in BiGG, VMH, KEGG or MetaCyc, so a group may be only a fragment of its pathway.

1. L-alanine transport via ABC system
   L-Alanine [extracellular space] + ATP [cytosol] + H2O [cytosol] => ADP [cytosol] + L-Alanine [cytosol] + H+ [cytosol] + Phosphate [cytosol]
   Genes: JX_bin_26_GM000398

2. AMP transport inout via proton symport
   AMP [extracellular space] + H+ [extracellular space] => AMP [cytosol] + H+ [cytosol]

3. L-aspartate transport via ABC system, EC 3.6.3.21
   L-Aspartate [extracellular space] + ATP [cytosol] + H2O [cytosol] => ADP [cytosol] + L-Aspartate [cytosol] + H+ [cytosol] + Phosphate [cytosol]
   Genes: JX_bin_26_GM000398

4. Biotin ABC transporter
   ATP [cytosol] + Biotin [extracellular space] + H2O [cytosol] => ADP [cytosol] + Biotin [cytosol] + H+ [cytosol] + Phosphate [cytosol]
   Genes: JX_bin_26_GM000411 and JX_bin_26_GM000412 and JX_bin_26_GM000413

5. Cobalt transport via ABC system
   ATP [cytosol] + Co2+ [extracellular space] + H2O [cytosol] => ADP [cytosol] + Co2+ [cytosol] + H+ [cytosol] + Phosphate [cytosol]
   Genes: JX_bin_26_GM000411 and JX_bin_26_GM000412 and JX_bin_26_GM000413

6. L-cysteine transport via ABC system, EC 3.6.3.21
   ATP [cytosol] + L-Cysteine [extracellular space] + H2O [cytosol] => ADP [cytosol] + L-Cysteine [cytosol] + H+ [cytosol] + Phosphate [cytosol]
   Genes: JX_bin_26_GM000398

7. Copper transport via ABC system, EC 3.6.3.4
   ATP [cytosol] + Copper [extracellular space] + H2O [cytosol] => ADP [cytosol] + Copper [cytosol] + H+ [cytosol] + Phosphate [cytosol]
   Genes: JX_bin_26_GM000268

8. Iron (III) transport via ABC system, EC 3.6.3.30
   ATP [cytosol] + Iron (Fe3+) [extracellular space] + H2O [cytosol] => ADP [cytosol] + Iron (Fe3+) [cytosol] + H+ [cytosol] + Phosphate [cytosol]
   Genes: JX_bin_26_GM000259

9. Formate transport in via proton symport
   Formate [extracellular space] + H+ [extracellular space] => Formate [cytosol] + H+ [cytosol]

10. D-glucosamine transport via PEP:Pyr PTS
   D-Glucosamine [extracellular space] + Phosphoenolpyruvate [cytosol] => D-Glucosamine 6-phosphate [cytosol] + Pyruvate [cytosol]

11. L-glutamine transport via ABC system, EC 3.6.3.21
   ATP [cytosol] + L-Glutamine [extracellular space] + H2O [cytosol] => ADP [cytosol] + L-Glutamine [cytosol] + H+ [cytosol] + Phosphate [cytosol]
   Genes: JX_bin_26_GM000398

12. L-glutamate transport via ABC system, EC 3.6.3.21
   ATP [cytosol] + L-Glutamate [extracellular space] + H2O [cytosol] => ADP [cytosol] + L-Glutamate [cytosol] + H+ [cytosol] + Phosphate [cytosol]
   Genes: JX_bin_26_GM000398

13. Glycerol-3-phosphate : phosphate antiporter
   Glycerol 3-phosphate [extracellular space] + Phosphate [cytosol] => Glycerol 3-phosphate [cytosol] + Phosphate [extracellular space]

14. GMP transport inout via proton symport
   GMP [extracellular space] + H+ [extracellular space] => GMP [cytosol] + H+ [cytosol]

15. H2s transport (diffusion)
   Hydrogen sulfide [cytosol] <=> Hydrogen sulfide [extracellular space]
   Genes: none (spontaneous)

16. L-histidine transport via ABC system, EC 3.6.3.21
   ATP [cytosol] + H2O [cytosol] + L-Histidine [extracellular space] => ADP [cytosol] + H+ [cytosol] + L-Histidine [cytosol] + Phosphate [cytosol]
   Genes: JX_bin_26_GM000398

17. L-isoleucine transport via ABC system
   ATP [cytosol] + H2O [cytosol] + L-Isoleucine [extracellular space] => ADP [cytosol] + H+ [cytosol] + L-Isoleucine [cytosol] + Phosphate [cytosol]
   Genes: JX_bin_26_GM000398

18. L-leucine transport via ABC system
   ATP [cytosol] + H2O [cytosol] + L-Leucine [extracellular space] => ADP [cytosol] + H+ [cytosol] + L-Leucine [cytosol] + Phosphate [cytosol]
   Genes: JX_bin_26_GM000398

19. L LACt3
   H+ [extracellular space] + L-Lactate [cytosol] => H+ [cytosol] + L-Lactate [extracellular space]

20. MALTHPabc
   ATP [cytosol] + H2O [cytosol] + Maltoheptaose [extracellular space] => ADP [cytosol] + H+ [cytosol] + Maltoheptaose [cytosol] + Phosphate [cytosol]

21. D-methionine transport via ABC system
   ATP [cytosol] + H2O [cytosol] + D-Methionine [extracellular space] => ADP [cytosol] + H+ [cytosol] + D-Methionine [cytosol] + Phosphate [cytosol]
   Genes: JX_bin_26_GM000143

22. L-methionine transport via ABC system
   ATP [cytosol] + H2O [cytosol] + L-Methionine [extracellular space] => ADP [cytosol] + H+ [cytosol] + L-Methionine [cytosol] + Phosphate [cytosol]
   Genes: JX_bin_26_GM000143 or JX_bin_26_GM000398

23. Manganese transport via ABC system, EC 3.6.3.35
   ATP [cytosol] + H2O [cytosol] + Manganese [extracellular space] => ADP [cytosol] + H+ [cytosol] + Manganese [cytosol] + Phosphate [cytosol]
   Genes: JX_bin_26_GM000633

24. Nitrite transport in via proton symport, reversible
   H+ [extracellular space] + Nitrite [extracellular space] => H+ [cytosol] + Nitrite [cytosol]

25. L-proline transport via ABC system
   ATP [cytosol] + H2O [cytosol] + L-Proline [extracellular space] => ADP [cytosol] + H+ [cytosol] + Phosphate [cytosol] + L-Proline [cytosol]
   Genes: JX_bin_26_GM000240 or JX_bin_26_GM000398

26. Riboflavin transport in via proton symport
   H+ [extracellular space] + Riboflavin C17H20N4O6 [extracellular space] => H+ [cytosol] + Riboflavin C17H20N4O6 [cytosol]
   Genes: JX_bin_26_GM000411 and JX_bin_26_GM000412 and JX_bin_26_GM000413

27. Sulfur diffusion
   Sulfur [extracellular space] <=> Sulfur [cytosol]
   Genes: none (spontaneous)

28. Taurine transport via ABC system, EC 3.6.3.36
   ATP [cytosol] + H2O [cytosol] + Taurine [extracellular space] => ADP [cytosol] + H+ [cytosol] + Phosphate [cytosol] + Taurine [cytosol]
   Genes: JX_bin_26_GM000259

29. L-valine transport via ABC system
   ATP [cytosol] + H2O [cytosol] + L-Valine [extracellular space] => ADP [cytosol] + H+ [cytosol] + Phosphate [cytosol] + L-Valine [cytosol]
   Genes: JX_bin_26_GM000398

30. Facilitated diffusion
   Folate [extracellular space] => Folate [cytosol]
   Genes: JX_bin_26_GM000411 and JX_bin_26_GM000412 and JX_bin_26_GM000413

31. Acetoin transport via ABC system
   R Acetoin [extracellular space] + ATP [cytosol] + H2O [cytosol] => R Acetoin [cytosol] + ADP [cytosol] + H+ [cytosol] + Phosphate [cytosol]
   Genes: JX_bin_26_GM000398 or JX_bin_26_GM000655

32. Acetoin efflux  via ABC system
   R Acetoin [cytosol] + ATP [cytosol] + H2O [cytosol] => R Acetoin [extracellular space] + ADP [cytosol] + H+ [cytosol] + Phosphate [cytosol]
   Genes: JX_bin_26_GM000398

Boundary reactions, extracellular space, both ways: Coenzyme A; Chloride; Potassium.

Boundary reactions, cytosol, both ways: Co2+; Magnesium.

Genes: JX_bin_26_GM000398, JX_bin_26_GM000655, JX_bin_26_GM000411, JX_bin_26_GM000412, JX_bin_26_GM000413, JX_bin_26_GM000268, JX_bin_26_GM000259, JX_bin_26_GM000143, JX_bin_26_GM000633, JX_bin_26_GM000240

Subsystem: Transport